Carbon metabolism - Actinomyces sp. oral taxon 897
KEGG pathway acto01200
Organism: Actinomyces sp. oral taxon 897 (Prokaryotes > Bacteria > Actinomycetota > Actinomyces)
Genes are placed on KEGG's reference pathway by orthology. The organism may not use every step.
Class: Pathway map

Carbon metabolism is the most basic aspect of life. This map presents an overall view of central carbon metabolism, where the number of carbons is shown for each compound denoted by a circle, excluding a cofactor (CoA, CoM, THF, or THMPT) that is replaced by an asterisk. The map contains carbon utilization pathways of glycolysis (map00010), pentose phosphate pathway (map00030), and citrate cycle (map00020), and six known carbon fixation pathways (map00710 and map00720) as well as some pathways of methane metabolism (map00680). The six carbon fixation pathways are: (1) reductive pentose phosphate cycle (Calvin cycle) in plants and cyanobacteria that perform oxygenic photosynthesis, (2) reductive citrate cycle in photosynthetic green sulfur bacteria and some chemolithoautotrophs, (3) 3-hydroxypropionate bi-cycle in photosynthetic green nonsulfur bacteria, two variants of 4-hydroxybutyrate pathways in Crenarchaeota called (4) hydroxypropionate-hydroxybutyrate cycle and (5) dicarboxylate-hydroxybutyrate cycle, and (6) reductive acetyl-CoA pathway in methanogenic bacteria.

Glycolysis (Embden-Meyerhof pathway), glucose => pyruvate (module M00001, complete in this genome)
(1) alpha-D-Glucose => alpha-D-Glucose 6-phosphate. ATP + alpha-D-Glucose <=> ADP + alpha-D-Glucose 6-phosphate (R01786, EC 2.7.1.2). Catalysed by glucokinase: C3V41_00800, C3V41_09575. Alternatively: Polyphosphate + alpha-D-Glucose <=> Polyphosphate + alpha-D-Glucose 6-phosphate (R02189, EC 2.7.1.63). Catalysed by polyphosphate glucokinase: C3V41_06585, C3V41_11060.
(2) alpha-D-Glucose 6-phosphate <=> D-Fructose 6-phosphate (R13199, EC 5.3.1.9). Catalysed by glucose-6-phosphate isomerase: C3V41_02890.
(3) D-Fructose 6-phosphate => D-Fructose 1,6-bisphosphate. ATP + D-Fructose 6-phosphate <=> ADP + D-Fructose 1,6-bisphosphate (R00756, EC 2.7.1.11). Catalysed by 6-phosphofructokinase 1: C3V41_01275; ATP-dependent phosphofructokinase / diphosphate-dependent phosphofructokinase: C3V41_03080.
(4) D-Fructose 1,6-bisphosphate <=> Glycerone phosphate + D-Glyceraldehyde 3-phosphate (R01068, EC 4.1.2.13). Catalysed by fructose-bisphosphate aldolase, class I: C3V41_05485; fructose-bisphosphate aldolase, class II: C3V41_11270.
(5) Glycerone phosphate <=> D-Glyceraldehyde 3-phosphate. D-Glyceraldehyde 3-phosphate <=> Glycerone phosphate (R01015, EC 5.3.1.1). Catalysed by triosephosphate isomerase (TIM): C3V41_03350.
(6) D-Glyceraldehyde 3-phosphate <=> 3-Phospho-D-glyceroyl phosphate. D-Glyceraldehyde 3-phosphate + Orthophosphate + NAD+ <=> 3-Phospho-D-glyceroyl phosphate + NADH + H+ (R01061, EC 1.2.1.12). Catalysed by glyceraldehyde 3-phosphate dehydrogenase (phosphorylating): gap (C3V41_03360).
(7) 3-Phospho-D-glyceroyl phosphate <=> 3-Phospho-D-glycerate. ATP + 3-Phospho-D-glycerate <=> ADP + 3-Phospho-D-glyceroyl phosphate (R01512, EC 2.7.2.3). Catalysed by phosphoglycerate kinase: pgk (C3V41_03355).
(8) 3-Phospho-D-glycerate <=> 2-Phospho-D-glycerate. 2-Phospho-D-glycerate <=> 3-Phospho-D-glycerate (R01518, EC 5.4.2.11). Catalysed by 2,3-bisphosphoglycerate-dependent phosphoglycerate mutase: gpmA (C3V41_10415); 2,3-bisphosphoglycerate-dependent phosphoglycerate mutase: C3V41_02570.
(9) 2-Phospho-D-glycerate <=> Phosphoenolpyruvate. 2-Phospho-D-glycerate <=> Phosphoenolpyruvate + H2O (R00658, EC 4.2.1.11). Catalysed by enolase 1/2/3: C3V41_10420.
(10) Phosphoenolpyruvate => Pyruvate. ATP + Pyruvate <=> ADP + Phosphoenolpyruvate (R00200, EC 2.7.1.40). Catalysed by pyruvate kinase: pyk (C3V41_03790).

Pentose phosphate pathway, oxidative phase, glucose-6P => ribulose-5P (module M00006, complete in this genome)
(1) beta-D-Glucose 6-phosphate => D-Glucono-1,5-lactone 6-phosphate. beta-D-Glucose 6-phosphate + NADP+ <=> D-Glucono-1,5-lactone 6-phosphate + NADPH + H+ (R02736, EC 1.1.1.363, 1.1.1.49). Catalysed by glucose-6-phosphate 1-dehydrogenase: C3V41_02995. Alternatively: beta-D-Glucose 6-phosphate + NAD+ <=> D-Glucono-1,5-lactone 6-phosphate + NADH + H+ (R10907, EC 1.1.1.363). Catalysed by glucose-6-phosphate 1-dehydrogenase: C3V41_02995.
(2) D-Glucono-1,5-lactone 6-phosphate => 6-Phospho-D-gluconate. D-Glucono-1,5-lactone 6-phosphate + H2O <=> 6-Phospho-D-gluconate (R02035, EC 3.1.1.31). Catalysed by 6-phosphogluconolactonase: pgl (C3V41_02985).
(3) 6-Phospho-D-gluconate => D-Ribulose 5-phosphate. 6-Phospho-D-gluconate + NADP+ <=> D-Ribulose 5-phosphate + CO2 + NADPH + H+ (R01528, EC 1.1.1.44). Catalysed by 6-phosphogluconate dehydrogenase: C3V41_03000. Alternatively: 6-Phospho-D-gluconate + NAD+ <=> D-Ribulose 5-phosphate + CO2 + NADH + H+ (R10221, EC 1.1.1.343). Catalysed by 6-phosphogluconate dehydrogenase: C3V41_03000.

Serine biosynthesis, glycerate-3P => serine (module M00020, complete in this genome)
(1) 3-Phospho-D-glycerate => 3-Phosphonooxypyruvate. 3-Phospho-D-glycerate + NAD+ <=> 3-Phosphonooxypyruvate + NADH + H+ (R01513, EC 1.1.1.95). Catalysed by D-3-phosphoglycerate dehydrogenase / 2-oxoglutarate reductase: C3V41_09250.
(2) 3-Phosphonooxypyruvate => O-Phospho-L-serine. O-Phospho-L-serine + 2-Oxoglutarate <=> 3-Phosphonooxypyruvate + L-Glutamate (R04173, EC 2.6.1.52). Catalysed by phosphoserine aminotransferase: C3V41_09255.
(3) O-Phospho-L-serine => L-Serine. O-Phospho-L-serine + H2O <=> L-Serine + Orthophosphate (R00582, EC 3.1.3.3). Catalysed by phosphoserine phosphatase: serB (C3V41_02765).

Citrate cycle, first carbon oxidation, oxaloacetate => 2-oxoglutarate (module M00010, complete in this genome)
(1) Oxaloacetate + Acetyl-CoA <=> Citrate. Citrate + CoA <=> Acetyl-CoA + H2O + Oxaloacetate (R00351, EC 2.3.3.1). Catalysed by citrate synthase: C3V41_07235.
(2) Citrate => Isocitrate. Citrate <=> cis-Aconitate + H2O (R01325, EC 4.2.1.3). Catalysed by aconitate hydratase: acnA (C3V41_03215). Then: Isocitrate <=> cis-Aconitate + H2O (R01900, EC 4.2.1.3). Catalysed by aconitate hydratase: acnA. Alternatively: Citrate <=> Isocitrate (R01324, EC 4.2.1.3). Catalysed by aconitate hydratase: acnA.
(3) Isocitrate => 2-Oxoglutarate. Isocitrate + NADP+ <=> Oxalosuccinate + NADPH + H+ (R01899, EC 1.1.1.42). Catalysed by isocitrate dehydrogenase: C3V41_00955. Then: Oxalosuccinate <=> 2-Oxoglutarate + CO2 (R00268, EC 1.1.1.42). Catalysed by isocitrate dehydrogenase: C3V41_00955. Alternatively: Isocitrate + NADP+ <=> 2-Oxoglutarate + CO2 + NADPH + H+ (R00267, EC 1.1.1.42). Catalysed by isocitrate dehydrogenase: C3V41_00955.

Cysteine biosynthesis, serine => cysteine (module M00021, complete in this genome)
(1) L-Serine => O-Acetyl-L-serine. L-Serine + Acetyl-CoA <=> O-Acetyl-L-serine + CoA (R00586, EC 2.3.1.30). Catalysed by serine O-acetyltransferase: cysE (C3V41_00505).
(2) O-Acetyl-L-serine + Hydrogen sulfide => L-Cysteine. O-Acetyl-L-serine + Hydrogen sulfide <=> L-Cysteine + Acetate (R00897, EC 2.5.1.47). Catalysed by cysteine synthase: cysK (C3V41_00510).

Phosphate acetyltransferase-acetate kinase pathway, acetyl-CoA => acetate (module M00579, complete in this genome)
(1) Acetyl-CoA <=> Acetyl phosphate. Acetyl-CoA + Orthophosphate <=> CoA + Acetyl phosphate (R00230, EC 2.3.1.8). Catalysed by phosphate acetyltransferase: C3V41_00165.
(2) Acetyl phosphate <=> Acetate. ATP + Acetate <=> ADP + Acetyl phosphate (R00315, EC 2.7.2.1). Catalysed by acetate kinase: C3V41_00160.

Pentose phosphate pathway (Pentose phosphate cycle) (module M00004, partly present)
(1) beta-D-Glucose 6-phosphate => D-Glucono-1,5-lactone 6-phosphate. Reaction R02736 (C3V41_02995), as in step 1 of module M00006. Alternatively: Reaction R10907 (C3V41_02995), as in step 1 of module M00006.
(2) D-Glucono-1,5-lactone 6-phosphate => 6-Phospho-D-gluconate. Reaction R02035 (pgl), as in step 2 of module M00006.
(3) 6-Phospho-D-gluconate => D-Ribulose 5-phosphate. Reaction R01528 (C3V41_03000), as in step 3 of module M00006. Alternatively: Reaction R10221 (C3V41_03000), as in step 3 of module M00006.
(4) D-Ribulose 5-phosphate <=> D-Xylulose 5-phosphate (R01529, EC 5.1.3.1). Catalysed by ribulose-phosphate 3-epimerase: rpe (C3V41_03505).
(5) From the product of step 3: D-Ribulose 5-phosphate <=> D-Ribose 5-phosphate. D-Ribose 5-phosphate <=> D-Ribulose 5-phosphate (R01056, EC 5.3.1.6). Catalysed by ribose 5-phosphate isomerase B: C3V41_00485, C3V41_01650, C3V41_10930.
(6) D-Ribose 5-phosphate + D-Xylulose 5-phosphate <=> Sedoheptulose 7-phosphate + D-Glyceraldehyde 3-phosphate. Sedoheptulose 7-phosphate + D-Glyceraldehyde 3-phosphate <=> D-Ribose 5-phosphate + D-Xylulose 5-phosphate (R01641, EC 2.2.1.1). Catalysed by transketolase: C3V41_06370.
(7) Sedoheptulose 7-phosphate + D-Glyceraldehyde 3-phosphate <=> D-Erythrose 4-phosphate + D-Fructose 6-phosphate. Reaction R08575. No gene is listed for this step.
(8) D-Erythrose 4-phosphate + D-Xylulose 5-phosphate <=> D-Fructose 6-phosphate + D-Glyceraldehyde 3-phosphate. D-Fructose 6-phosphate + D-Glyceraldehyde 3-phosphate <=> D-Erythrose 4-phosphate + D-Xylulose 5-phosphate (R01067, EC 2.2.1.1). Catalysed by transketolase: C3V41_06370.
(9) D-Fructose 6-phosphate <=> alpha-D-Glucose 6-phosphate. Reaction R13199 (C3V41_02890), as in step 2 of module M00001.
(10) alpha-D-Glucose 6-phosphate <=> beta-D-Glucose 6-phosphate (R02739, EC 5.3.1.9). Catalysed by glucose-6-phosphate isomerase: C3V41_02890.

Citrate cycle (TCA cycle, Krebs cycle) (module M00009, partly present)
(1) Acetyl-CoA + Oxaloacetate <=> Citrate. Reaction R00351 (C3V41_07235), as in step 1 of module M00010.
(2) Citrate => Isocitrate. Reaction R01325 (acnA), as in step 2 of module M00010. Then: Reaction R01900 (acnA), as in step 2 of module M00010. Alternatively: Reaction R01324 (acnA), as in step 2 of module M00010.
(3) Isocitrate => 2-Oxoglutarate. Reaction R01899 (C3V41_00955), as in step 3 of module M00010. Then: Reaction R00268 (C3V41_00955), as in step 3 of module M00010. Alternatively: Reaction R00267 (C3V41_00955), as in step 3 of module M00010.
(4) 2-Oxoglutarate + Enzyme N6-(lipoyl)lysine => [Dihydrolipoyllysine-residue succinyltransferase] S-succinyldihydrolipoyllysine. 2-Oxoglutarate + Thiamin diphosphate <=> 3-Carboxy-1-hydroxypropyl-ThPP + CO2 (R00621, EC 1.2.4.2). Catalysed by multifunctional 2-oxoglutarate metabolism enzyme: kgd (C3V41_01000). Then: 3-Carboxy-1-hydroxypropyl-ThPP + Enzyme N6-(lipoyl)lysine <=> [Dihydrolipoyllysine-residue succinyltransferase] S-succinyldihydrolipoyllysine + Thiamin diphosphate (R03316, EC 1.2.4.2). Catalysed by multifunctional 2-oxoglutarate metabolism enzyme: kgd. Alternatively: 2-Oxoglutarate + Enzyme N6-(lipoyl)lysine <=> [Dihydrolipoyllysine-residue succinyltransferase] S-succinyldihydrolipoyllysine + CO2 (R01700, EC 1.2.4.2). Catalysed by multifunctional 2-oxoglutarate metabolism enzyme: kgd.
(5) [Dihydrolipoyllysine-residue succinyltransferase] S-succinyldihydrolipoyllysine => Succinyl-CoA + Enzyme N6-(dihydrolipoyl)lysine. Succinyl-CoA + Enzyme N6-(dihydrolipoyl)lysine <=> CoA + [Dihydrolipoyllysine-residue succinyltransferase] S-succinyldihydrolipoyllysine (R02570, EC 2.3.1.61). Catalysed by multifunctional 2-oxoglutarate metabolism enzyme: kgd.
(6) Enzyme N6-(dihydrolipoyl)lysine => Enzyme N6-(lipoyl)lysine. Reaction R07618. No gene is listed for this step.
(7) Succinyl-CoA <=> Succinate. ATP + Succinate + CoA <=> ADP + Orthophosphate + Succinyl-CoA (R00405, EC 6.2.1.5). Catalysed by succinyl-CoA synthetase alpha subunit: C3V41_01380; succinyl-CoA synthetase beta subunit: C3V41_01375.
(8) Succinate <=> Fumarate. Quinone + Succinate <=> Hydroquinone + Fumarate (R02164, EC 1.3.5.1). Catalysed by succinate dehydrogenase flavoprotein subunit: C3V41_06485; succinate dehydrogenase iron-sulfur subunit: C3V41_06480; succinate dehydrogenase cytochrome b subunit: C3V41_06490.
(9) Fumarate <=> (S)-Malate. (S)-Malate <=> Fumarate + H2O (R01082, EC 4.2.1.2). Catalysed by fumarate hydratase, class II: fumC (C3V41_05850).
(10) (S)-Malate <=> Oxaloacetate. (S)-Malate + NAD+ <=> Oxaloacetate + NADH + H+ (R00342, EC 1.1.1.37). Catalysed by malate dehydrogenase: C3V41_01430.

Further reactions
Acetyl-CoA => Malonyl-CoA. ATP + Acetyl-CoA + HCO3- <=> ADP + Orthophosphate + Malonyl-CoA (R00742, EC 6.4.1.2). Catalysed by acetyl-CoA/propionyl-CoA/long-chain acyl-CoA carboxylase, biotin carboxylase, biotin carboxyl carrier protein: C3V41_03495.
Propanoyl-CoA => (S)-Methylmalonyl-CoA. ATP + Propanoyl-CoA + HCO3- <=> ADP + Orthophosphate + (S)-Methylmalonyl-CoA (R01859, EC 6.4.1.3). Catalysed by propionyl-CoA carboxylase beta subunit: C3V41_03490; acetyl-CoA/propionyl-CoA/long-chain acyl-CoA carboxylase, biotin carboxylase, biotin carboxyl carrier protein: C3V41_03495.
D-Erythrose 4-phosphate + Glycerone phosphate => Sedoheptulose 1,7-bisphosphate. Sedoheptulose 1,7-bisphosphate <=> Glycerone phosphate + D-Erythrose 4-phosphate (R01829, EC 4.1.2.13). Catalysed by fructose-bisphosphate aldolase, class I: C3V41_05485; fructose-bisphosphate aldolase, class II: C3V41_11270.
Pyruvate => Phosphoenolpyruvate. ATP + Pyruvate + Orthophosphate <=> AMP + Phosphoenolpyruvate + Diphosphate (R00206, EC 2.7.9.1). Catalysed by pyruvate, orthophosphate dikinase: C3V41_12655.
Glycine => L-Serine. 5,10-Methylenetetrahydrofolate + Glycine + H2O <=> Tetrahydrofolate + L-Serine (R00945, EC 2.1.2.1). Catalysed by glycine hydroxymethyltransferase: C3V41_05470.
Glycine => Ammonia. Glycine + Tetrahydrofolate + NAD+ <=> 5,10-Methylenetetrahydrofolate + Ammonia + CO2 + NADH + H+ (R01221, EC 1.4.1.27). Catalysed by glycine cleavage system T protein (aminomethyltransferase): C3V41_01680; glycine cleavage system H protein: gcvH (C3V41_01675).
(S)-Malate <=> Pyruvate. (S)-Malate + NAD+ <=> Pyruvate + CO2 + NADH + H+ (R00214, EC 1.1.1.38). Catalysed by malate dehydrogenase (oxaloacetate-decarboxylating): C3V41_06260, C3V41_08015.
Formate + Tetrahydrofolate => 10-Formyltetrahydrofolate. Tetrahydrofolate + Formate + ATP <=> ADP + Orthophosphate + 10-Formyltetrahydrofolate (R00943, EC 6.3.4.3). Catalysed by formate--tetrahydrofolate ligase: C3V41_01645.
10-Formyltetrahydrofolate => 5,10-Methenyltetrahydrofolate. 5,10-Methenyltetrahydrofolate + H2O <=> 10-Formyltetrahydrofolate + H+ (R01655, EC 3.5.4.9). Catalysed by methylenetetrahydrofolate dehydrogenase (NADP+) / methenyltetrahydrofolate cyclohydrolase: C3V41_05465.
5,10-Methenyltetrahydrofolate => 5,10-Methylenetetrahydrofolate. 5,10-Methylenetetrahydrofolate + NADP+ <=> 5,10-Methenyltetrahydrofolate + NADPH (R01220, EC 1.5.1.5). Catalysed by methylenetetrahydrofolate dehydrogenase (NADP+) / methenyltetrahydrofolate cyclohydrolase: C3V41_05465.
5,10-Methylenetetrahydrofolate => 5-Methyltetrahydrofolate. 5-Methyltetrahydrofolate + NAD+ <=> 5,10-Methylenetetrahydrofolate + NADH + H+ (R07168, EC 1.5.1.54). Catalysed by methylenetetrahydrofolate reductase (NADH): C3V41_11690.
[Protein]-S8-aminomethyldihydrolipoyllysine + Tetrahydrofolate <=> Dihydrolipoylprotein + 5,10-Methylenetetrahydrofolate + Ammonia (R04125, EC 2.1.2.10). Catalysed by glycine cleavage system T protein (aminomethyltransferase): C3V41_01680.
D-Ribose 5-phosphate <=> 5-Phospho-alpha-D-ribose 1-diphosphate. ATP + D-Ribose 5-phosphate <=> AMP + 5-Phospho-alpha-D-ribose 1-diphosphate (R01049, EC 2.7.6.1). Catalysed by ribose-phosphate pyrophosphokinase: C3V41_08550.
(Z)-But-2-ene-1,2,3-tricarboxylate <=> (2S,3R)-3-Hydroxybutane-1,2,3-tricarboxylate. (2S,3R)-3-Hydroxybutane-1,2,3-tricarboxylate <=> (Z)-But-2-ene-1,2,3-tricarboxylate + H2O (R04425, EC 4.2.1.99). Catalysed by aconitate hydratase A / 2-methylisocitrate dehydratase: acnA.
Pyruvate => Acetyl-CoA. Pyruvate + CoA + NAD+ <=> Acetyl-CoA + CO2 + NADH + H+ (R00209, EC 1.2.1.104). Catalysed by pyruvate dehydrogenase E1 component: aceE (C3V41_04435); pyruvate dehydrogenase E2 component (dihydrolipoyllysine-residue acetyltransferase): sucB (C3V41_04015).
2-Oxoglutarate => Succinyl-CoA. 2-Oxoglutarate + CoA + NAD+ <=> Succinyl-CoA + CO2 + NADH + H+ (R08549, EC 1.2.1.105). Catalysed by multifunctional 2-oxoglutarate metabolism enzyme: kgd.
alpha-D-Glucose 6-phosphate <=> beta-D-Fructose 6-phosphate (R02740, EC 5.3.1.9). Catalysed by glucose-6-phosphate isomerase: C3V41_02890.
L-Serine => Ammonia + Pyruvate. L-Serine <=> Pyruvate + Ammonia (R00220, EC 4.3.1.17, 4.3.1.19). Catalysed by L-serine dehydratase: C3V41_09505; threonine dehydratase: ilvA (C3V41_10550).
Ammonia => Carbamoyl phosphate. ATP + Ammonia + HCO3- <=> ADP + Carbamoyl phosphate + H2O (R00150, EC 2.7.2.2). Catalysed by carbamate kinase: C3V41_05095.

Modules complete in this genome
Serine biosynthesis, glycerate-3P => serine (M00020)
Cysteine biosynthesis, serine => cysteine (M00021)
Citrate cycle, first carbon oxidation, oxaloacetate => 2-oxoglutarate (M00010)
Glycolysis, core module involving three-carbon compounds (M00002)
PRPP biosynthesis, ribose-5P => PRPP (M00005)
Pentose phosphate pathway, oxidative phase, glucose-6P => ribulose-5P (M00006)
Glycolysis (Embden-Meyerhof pathway), glucose => pyruvate (M00001)
Phosphate acetyltransferase-acetate kinase pathway, acetyl-CoA => acetate (M00579)
